One subsystem of test_model (matthiaskoenig/cy2fluxviz), a genome-scale metabolic model of Escherichia coli str. K-12 substr. MG1655: 6 reactions and 8 genes.

reaction | equation | compartment | EC | gene rule | PMID
Glycolaldehyde dehydrogenase | H2O + NAD+ + Glycolaldehyde => 2 H+ + NADH + Glycolate | cytoplasm | 1.2.1.21 | aldA | -
formyltetrahydrofolate deformylase | H2O + 10-Formyltetrahydrofolate => H+ + 5,6,7,8-Tetrahydrofolate + Formate | cytoplasm | 3.5.1.10 | purU | -
Glycine Cleavage System | NAD+ + 5,6,7,8-Tetrahydrofolate + Glycine => NADH + CO2 + Ammonium + 5,10-Methylenetetrahydrofolate | cytoplasm | 1.4.4.2, 1.8.1.4, 2.1.2.10 | (lpd) and (gcvP) and (gcvT) and (gcvH) | -
methylenetetrahydrofolate dehydrogenase (NADP) | NADP+ + 5,10-Methylenetetrahydrofolate <=> NADPH + 5,10-Methenyltetrahydrofolate | cytoplasm | 1.5.1.5 | folD | -
methenyltetrahydrofolate cyclohydrolase | H2O + 5,10-Methenyltetrahydrofolate <=> H+ + 10-Formyltetrahydrofolate | cytoplasm | 1.5.1.15, 3.5.4.9 | folD | -
5,10-methylenetetrahydrofolate reductase (NADH) | 2 H+ + NADH + 5,10-Methylenetetrahydrofolate => NAD+ + 5-Methyltetrahydrofolate | cytoplasm | 1.5.1.20 | metF | -

Subsystem: Folate Metabolism